One subsystem of 2702.525 (emmamglass/bacterialvaginosis_interactions), a genome-scale metabolic model of Gardnerella vaginalis: 11 reactions and 2 genes.
The model file names no subsystems; reactions are grouped by the subsystem or pathway that their identifiers have in BiGG, VMH, KEGG or MetaCyc, so a group may be only a fragment of its pathway.
Gene identifiers with a prefix, such as dwd:DSCW_59060, appear to be sequence matches in KEGG and can belong to other species.

1. rxn07573, EC 1.1.1.-
   3-Oxostearoyl-CoA + NADPH + H+ <-> 3-Hydroxystearoyl-CoA + NADP  (cytosol)
   Genes: dwd:DSCW_59060

2. rxn11714, EC 3.1.2.2
   (5Z,8Z,11Z,14Z,17Z)-Icosapentaenoyl-CoA + H2O -> Eicosapentaenoic acid + CoA + H+  (cytosol)
   Genes: sper:EW093_07135

3. rxn11717, EC 3.1.2.2
   8,11,14-Icosatrienoyl-CoA + H2O -> 8,11,14-Icosatrienoate + CoA + H+  (cytosol)
   Genes: sper:EW093_07135

4. Arachidoyl-Coa Hydrolase, EC 3.1.2.2
   Icosanoyl-CoA + H2O -> Arachidic acid + CoA + H+  (cytosol)
   Genes: sper:EW093_07135

5. Oleoyl-CoA hydrolase, EC 3.1.2.-, 3.1.2.2
   Oleoyl-CoA + H2O -> Oleate + CoA + H+  (cytosol)
   Genes: sper:EW093_07135

6. rxn11713, EC 3.1.2.2
   alpha-Linolenoyl-CoA + H2O -> Linolenate + CoA + H+  (cytosol)
   Genes: sper:EW093_07135

7. Stearoyl-CoA hydrolase, EC 3.1.2.2
   strcoa + H2O -> ocdca + CoA + H+  (cytosol)
   Genes: sper:EW093_07135

8. rxn11715, EC 3.1.2.2
   (4Z,7Z,10Z,13Z,16Z,19Z)-Docosahexaenoyl-CoA + H2O -> Docosahexaenoic acid + CoA + H+  (cytosol)
   Genes: sper:EW093_07135

9. LINOLEOYL-RXN, EC 3.1.2.-, 3.1.2.2
   Linoleoyl-CoA + H2O -> Linoleate + CoA + H+  (cytosol)
   Genes: sper:EW093_07135

10. rxn11716, EC 3.1.2.2
   gamma-Linolenoyl-CoA + H2O -> Gamolenic acid + CoA + H+  (cytosol)
   Genes: sper:EW093_07135

11. R08183, EC 3.1.2.2
   Arachidonyl-CoA + H2O -> Arachidonate + CoA + H+  (cytosol)
   Genes: sper:EW093_07135

Genes: dwd:DSCW_59060, sper:EW093_07135

Subsystem: Biosynthesis of unsaturated fatty acids